One subsystem of Path2Models BMID000000140657, a genome-scale metabolic model of Aeromonas veronii (strain B565): 2 reactions and 2 genes.
The model assigns no subsystems; reactions are grouped by the KEGG pathway of their KEGG reaction, so a group may be only a fragment of its pathway. Arrows are two-way because the pipeline did not curate directions.

1. (N-Acetylneuraminyl)-galactosylglucosylceramide N-acetylgalactosaminyltransferase, EC 2.4.1.165, 2.4.1.92
   H(+) + UDP + beta-D-GalNAc-(1->4)-[alpha-Neu5Ac-(2->3)]-beta-D-Gal-(1->4)-beta-D-Glc-(1<->1')-Cer <=> UDP-N-acetyl-alpha-D-galactosamine + alpha-N-acetylneuraminyl-(2->3)-alpha-D-galactosyl-(1->4)-beta-D-glucosyl-(1<->1)-ceramide  (intracellular)
   Genes: B565_1042 or B565_2668

2. N-Acetyl-D-galactosaminyl-(N-acetylneuraminyl)-D-galactosyl-D- glucosylceramide N-acetylhexosaminohydrolase, EC 3.2.1.52
   H2O + beta-D-GalNAc-(1->4)-[alpha-Neu5Ac-(2->3)]-beta-D-Gal-(1->4)-beta-D-Glc-(1<->1')-Cer <=> N-acetyl-D-galactosamine + alpha-N-acetylneuraminyl-(2->3)-alpha-D-galactosyl-(1->4)-beta-D-glucosyl-(1<->1)-ceramide  (intracellular)
   Genes: B565_1042 or B565_2668

Genes: B565_1042, B565_2668

Subsystem: Glycosphingolipid biosynthesis - ganglio series